One subsystem of Linum_usitatissimum_SEED_model (dengxiao01/model_contorl), a genome-scale metabolic model of Linum usitatissimum: 4 reactions and 17 genes.
The model file names no subsystems; reactions are grouped by the subsystem or pathway that their identifiers have in BiGG, VMH, KEGG or MetaCyc, so a group may be only a fragment of its pathway.

1. UTP:alpha-D-glucose-1-phosphate uridylyltransferase, EC 2.7.7.9
   UTP + Glucose-1-phosphate <-> PPi + UDP-glucose  (cytosol_0)
   Genes: Lus10020788 or Lus10010957 or Lus10031365 or Lus10007370

2. UDP glucose NAD plus 6 oxidoreductase, EC 1.1.1.22
   H2O + 2 NAD + UDP-glucose <-> 2 NADH + 3 H+ + UDPglucuronate  (cytosol_0)
   Genes: Lus10021626 or Lus10034703 or Lus10004656 or Lus10037096 or Lus10026657 or Lus10036887 or Lus10026656

3. UTP:1-phospho-alpha-D-glucuronate uridylyltransferase, EC 2.7.7.44
   UTP + 1-Phospho-alpha-D-glucuronate <-> PPi + UDPglucuronate  (cytosol_0)
   Genes: Lus10038366 or Lus10028658 or Lus10036227 or Lus10000971

4. ATP:D-glucuronate 1-phosphotransferase, EC 2.7.1.43
   ATP + beta-D-Glucuronic acid -> ADP + H+ + 1-Phospho-alpha-D-glucuronate  (cytosol_0)
   Genes: Lus10003665 or Lus10022282

Genes: Lus10021626, Lus10034703, Lus10004656, Lus10037096, Lus10026657, Lus10036887, Lus10026656, Lus10020788, Lus10010957, Lus10031365, Lus10007370, Lus10038366, Lus10028658, Lus10036227, Lus10000971, Lus10003665, Lus10022282

Subsystem: Pentose and glucuronate interconversions